One subsystem of EMBL GEMs Escherichia coli UMN026, a genome-scale metabolic model of Escherichia coli UMN026: 13 reactions and 27 genes.
The model file names no subsystems; reactions are grouped by the subsystem or pathway that their identifiers have in BiGG, VMH, KEGG or MetaCyc, so a group may be only a fragment of its pathway.

1. Acetate kinase, EC 2.7.2.15
   Acetate + ATP <=> Acetyl phosphate + ADP  (cytosol)
   Genes: YP_002412869.1 or YP_002413345.1 or YP_002414258.4

2. Phosphotransacetylase, EC 2.3.1.8
   Acetyl-CoA + Phosphate <=> Acetyl phosphate + CoA  (cytosol)
   Genes: YP_002413346.1 or YP_002413475.1

3. Acetyl-CoA synthetase, EC 6.2.1.1
   Acetate + ATP + CoA => Acetyl-CoA + AMP + Diphosphate  (cytosol)
   Genes: YP_002415210.1

4. Acetaldehyde dehydrogenase (acetylating), EC 1.2.1.10
   Acetaldehyde + CoA + NAD+ <=> Acetyl-CoA + H+ + NADH  (cytosol)
   Genes: YP_002411157.1 or YP_002412281.1

5. Acetaldehyde dehydrogenase
   Acetyl-CoA + 2 H+ + 2 NADH => CoA + Ethanol + 2 NAD+  (cytosol)
   Genes: YP_002412281.1

6. Alcohol dehydrogenase (ethanol), EC 1.1.1.71
   Ethanol + NAD+ <=> Acetaldehyde + H+ + NADH  (cytosol)
   Genes: YP_002411162.1 or YP_002412281.1 or YP_002412469.1

7. Aldose reductase (acetol)
   Acetol + H+ + NADPH => (S)-Propane-1,2-diol + NADP+  (cytosol)
   Genes: YP_002413063.1

8. (S)-Malate:(acceptor) oxidoreductase, EC 1.1.5.4
   FAD + L-Malate => FADH2 + Oxaloacetate  (cytosol)
   Genes: YP_002413259.1

9. Oxaloacetate decarboxylase, EC 4.1.1.3
   H+ + Oxaloacetate => CO2 + Pyruvate  (cytosol)
   Genes: YP_002412870.1

10. D-lactate dehydrogenase, EC 1.1.1.28
   D-Lactate + NAD+ <=> H+ + NADH + Pyruvate  (cytosol)
   Genes: YP_002412389.1 or YP_002413181.1

11. Pyruvate formate lyase, EC 2.3.1.54
   CoA + Pyruvate => Acetyl-CoA + Formate  (cytosol)
   Genes: YP_002414257.1 or (YP_002411848.1 and YP_002411849.1) or (YP_002411848.1 and YP_002413603.1) or (YP_002411848.1 and YP_002414257.1) or (YP_002415097.1 and YP_002415098.1) or (YP_002411848.1 and YP_002411849.1 and YP_002413603.1) or (YP_002411848.1 and YP_002413603.1 and YP_002414257.1)

12. Pyruvate flavodoxin oxidoreductase, EC 1.2.7.-, 1.2.7.1
   CoA + H+ + Pyruvate + Flavodoxin (oxidized) - obsolete => Acetyl-CoA + CO2 + Flavodoxin (reduced) - obsolete  (cytosol)
   Genes: (YP_002411528.1 and YP_002412386.1) or (YP_002412386.1 and YP_002413920.1) or (YP_002413185.1 and YP_002413923.1) or (YP_002413185.1 and YP_002415338.1)

13. Pyruvate synthase
   CoA + 2 Flavodoxin semi oxidized + Pyruvate => Acetyl-CoA + CO2 + 2 Flavodoxin reduced + H+  (cytosol)
   Genes: (YP_002411528.1 and YP_002412386.1) or (YP_002412386.1 and YP_002413920.1)

Subsystem: Pyruvate metabolism